28445.10 (emmamglass/ProbioticsAndWomensHealth): Nitrotoluene degradation
Organism: Mycobacterium intermedium
3 reactions and 2 genes.
The model file names no subsystems; reactions are grouped by the subsystem or pathway that their identifiers have in BiGG, VMH, KEGG or MetaCyc, so a group may be only a fragment of its pathway.
Gene identifiers with a prefix, such as care:LT85_0244, appear to be sequence matches in KEGG and can belong to other species.

1. rxn07804 (rxn07804_c), EC 1.-.-.-
   Trinitrotoluene + 2 NADPH + 2 H+ <-> 4-Hydroxylamino-2,6-dinitrotoluene + H2O + 2 NADP  (cytosol)
   Genes: care:LT85_0244 or pmeg:FNZ07_14645

2. rxn07807 (rxn07807_c), EC 1.-.-.-
   2 NADH + 2 H+ + Trinitrotoluene <-> H2O + 2 NAD + 4-Hydroxylamino-2,6-dinitrotoluene  (cytosol)
   Genes: care:LT85_0244 or pmeg:FNZ07_14645

3. rxn07832 (rxn07832_c), EC 1.-.-.-
   2 NADH + 2 H+ + Trinitrotoluene <-> 2-Hydroxylamino-4,6-dinitrotoluene + H2O + 2 NAD  (cytosol)
   Genes: care:LT85_0244 or pmeg:FNZ07_14645